AGORA2 Helicobacter pylori PeCan4: Nucleotide sugar metabolism
Organism: Helicobacter pylori PeCan4
4 reactions and 2 genes.
Reactions are grouped by the subsystem they have in other AGORA2 strains.

reaction | equation | compartment | EC | gene rule | PMID
GTP:alpha-D-glucose-1-phosphate guanylyltransferase | D-Glucose 1-phosphate + GTP + H+ -> GDP-glucose + Diphosphate | cytoplasm | - | HPPC_RS01130 | -
Glucose-1-Phosphate Thymidylyltransferase | dTTP + D-Glucose 1-phosphate + H+ -> dTDP-glucose(2-) + Diphosphate | cytoplasm | 2.7.7.24 | - | -
DTDPglucose 4, 6-Dehydratase | dTDP-glucose(2-) -> dTDP-4-dehydro-6-deoxy-alpha-D-glucose(2-) + H2O | cytoplasm | 4.2.1.46 | - | -
UDP-4-amino-4-deoxy-L-arabinose--oxoglutarate aminotransferase | L-glutamate + UDP-4-ketopentose <-> 2-Oxoglutarate + UDP-4-amino-4-deoxy-L-arabinose | cytoplasm | - | WP_000657249.1 | -